One subsystem of ecModel (SysBioChalmers/EnzymeConstrained_humanModels), a genome-scale metabolic model of Homo sapiens: 75 reactions and 31 genes.

1. HMR_8062
   dehydroalanine + H+ + NADPH + PAPS -> L-cysteate + NADP+ + PAP  (cytosol)

2. (reversible) (arm)
   AKG + L-cysteate -> pmet_HMR_8066_REV  (cytosol)
   Genes: GOT1 or GOT2

3. (reversible) (No1)
   8.6266e-07 prot_P17174 [extracellular] + pmet_HMR_8066_REV [cytosol] -> 3-sulfopyruvate [cytosol] + glutamate [cytosol]
   Genes: GOT1

4. (arm)
   3-sulfopyruvate + glutamate -> pmet_HMR_8066  (cytosol)
   Genes: GOT1 or GOT2

5. (No1)
   8.6266e-07 prot_P17174 [extracellular] + pmet_HMR_8066 [cytosol] -> AKG [cytosol] + L-cysteate [cytosol]
   Genes: GOT1

6. (arm)
   AKG + cysteine -> pmet_HMR_3912  (cytosol)
   Genes: GOT1 or GOT2

7. (No1)
   8.6266e-07 prot_P17174 [extracellular] + pmet_HMR_3912 [cytosol] -> glutamate [cytosol] + mercaptopyruvate [cytosol]
   Genes: GOT1

8. (No1)
   4-methylthio-2-oxobutanoic acid [cytosol] + glutamate [cytosol] + 3.3467e-06 prot_P17735 [extracellular] -> AKG [cytosol] + methionine [cytosol]
   Genes: TAT

9. (arm)
   ATP + H2O + methionine -> pmet_HMR_3875  (cytosol)
   Genes: MAT2B or MAT1A or MAT2A

10. (No1)
   pmet_HMR_3875 [cytosol] + 3.1458 prot_Q9NZL9 [extracellular] -> Pi [cytosol] + PPi [cytosol] + SAM [cytosol]
   Genes: MAT2B

11. (No2)
   pmet_HMR_3875 [cytosol] + 3.1458 prot_Q00266 [extracellular] -> Pi [cytosol] + PPi [cytosol] + SAM [cytosol]
   Genes: MAT1A

12. (No3)
   pmet_HMR_3875 [cytosol] + 3.1458 prot_P31153 [extracellular] -> Pi [cytosol] + PPi [cytosol] + SAM [cytosol]
   Genes: MAT2A

13. (reversible) (arm)
   glutamate + mercaptopyruvate -> pmet_HMR_3912_REV  (cytosol)
   Genes: GOT1 or GOT2

14. (reversible) (No1)
   8.6266e-07 prot_P17174 [extracellular] + pmet_HMR_3912_REV [cytosol] -> AKG [cytosol] + cysteine [cytosol]
   Genes: GOT1

15. (No1)
   cysteine [cytosol] + H2O [cytosol] + 3.7037e-05 prot_P32929 [extracellular] -> H2S [cytosol] + NH3 [cytosol] + pyruvate [cytosol]
   Genes: CTH

16. (No1)
   H2S [cytosol] + serine [cytosol] + 7.1225e-06 prot_P35520 [extracellular] -> cysteine [cytosol] + H2O [cytosol]
   Genes: CBS

17. (reversible) (arm)
   2 cysteine + NADP+ -> pmet_HMR_3995_REV  (cytosol)
   Genes: ATG9B or TXNRD2 or TXNRD3 or TXNRD1

18. (reversible) (No1)
   5.9647e-06 prot_Q674R7 [extracellular] + pmet_HMR_3995_REV [cytosol] -> cystine [cytosol] + H+ [cytosol] + NADPH [cytosol]
   Genes: ATG9B

19. (arm)
   cystine + H+ + NADPH -> pmet_HMR_3995  (cytosol)
   Genes: ATG9B or TXNRD2 or TXNRD3 or TXNRD1

20. (No1)
   pmet_HMR_3995 [cytosol] + 8.3417e-06 prot_Q674R7 [extracellular] -> 2 cysteine [cytosol] + NADP+ [cytosol]
   Genes: ATG9B

21. (No2)
   8.3417e-06 prot_Q9NNW7 [extracellular] + pmet_HMR_3995 [cytosol] -> 2 cysteine [cytosol] + NADP+ [cytosol]
   Genes: TXNRD2

22. (No3)
   8.3417e-06 prot_Q86VQ6 [extracellular] + pmet_HMR_3995 [cytosol] -> 2 cysteine [cytosol] + NADP+ [cytosol]
   Genes: TXNRD3

23. (No4)
   8.3417e-06 prot_Q16881 [extracellular] + pmet_HMR_3995 [cytosol] -> 2 cysteine [cytosol] + NADP+ [cytosol]
   Genes: TXNRD1

24. (reversible) (No2)
   5.9647e-06 prot_Q9NNW7 [extracellular] + pmet_HMR_3995_REV [cytosol] -> cystine [cytosol] + H+ [cytosol] + NADPH [cytosol]
   Genes: TXNRD2

25. (reversible) (No3)
   5.9647e-06 prot_Q86VQ6 [extracellular] + pmet_HMR_3995_REV [cytosol] -> cystine [cytosol] + H+ [cytosol] + NADPH [cytosol]
   Genes: TXNRD3

26. (reversible) (No4)
   5.9647e-06 prot_Q16881 [extracellular] + pmet_HMR_3995_REV [cytosol] -> cystine [cytosol] + H+ [cytosol] + NADPH [cytosol]
   Genes: TXNRD1

27. (reversible) (No2)
   1.1871e-06 prot_P00505 [extracellular] + pmet_HMR_3912_REV [cytosol] -> AKG [cytosol] + cysteine [cytosol]
   Genes: GOT2

28. (arm)
   mercaptopyruvate + sulfite -> pmet_HMR_3928  (cytosol)
   Genes: MPST or TST

29. (No1)
   pmet_HMR_3928 [cytosol] + 1.213e-06 prot_P25325 [extracellular] -> H2S2O3 [cytosol] + pyruvate [cytosol]
   Genes: MPST

30. (No2)
   pmet_HMR_3928 [cytosol] + 5.171e-05 prot_Q16762 [extracellular] -> H2S2O3 [cytosol] + pyruvate [cytosol]
   Genes: TST

31. (arm)
   mercaptopyruvate + sulfite -> pmet_HMR_6515  (cytosol)
   Genes: MPST or TST

32. (No1)
   1.213e-06 prot_P25325 [extracellular] + pmet_HMR_6515 [cytosol] -> pyruvate [cytosol] + thiosulfate [cytosol]
   Genes: MPST

33. (No2)
   5.171e-05 prot_Q16762 [extracellular] + pmet_HMR_6515 [cytosol] -> pyruvate [cytosol] + thiosulfate [cytosol]
   Genes: TST

34. (arm)
   hydrogen-cyanide + mercaptopyruvate -> pmet_HMR_6518  (cytosol)
   Genes: MPST or TST

35. (No1)
   1.213e-06 prot_P25325 [extracellular] + pmet_HMR_6518 [cytosol] -> pyruvate [cytosol] + thiocyanate [cytosol]
   Genes: MPST

36. (No2)
   5.171e-05 prot_Q16762 [extracellular] + pmet_HMR_6518 [cytosol] -> pyruvate [cytosol] + thiocyanate [cytosol]
   Genes: TST

37. (reversible) (arm)
   H+ + mercaptopyruvate + NADH -> pmet_HMR_6519_REV  (cytosol)
   Genes: LDHB or UEVLD

38. (reversible) (No1)
   1.0415e-06 prot_P07195 [extracellular] + pmet_HMR_6519_REV [cytosol] -> 3-mercaptolactate [cytosol] + NAD+ [cytosol]
   Genes: LDHB

39. (arm)
   3-mercaptolactate + NAD+ -> pmet_HMR_6519  (cytosol)
   Genes: LDHB or UEVLD

40. (No1)
   4.6296e-06 prot_P07195 [extracellular] + pmet_HMR_6519 [cytosol] -> H+ [cytosol] + mercaptopyruvate [cytosol] + NADH [cytosol]
   Genes: LDHB

41. (No2)
   4.6296e-06 prot_Q8IX04 [extracellular] + pmet_HMR_6519 [cytosol] -> H+ [cytosol] + mercaptopyruvate [cytosol] + NADH [cytosol]
   Genes: UEVLD

42. (reversible) (No2)
   1.0415e-06 prot_Q8IX04 [extracellular] + pmet_HMR_6519_REV [cytosol] -> 3-mercaptolactate [cytosol] + NAD+ [cytosol]
   Genes: UEVLD

43. (No2)
   6.3131e-07 prot_P00505 [extracellular] + pmet_HMR_3912 [cytosol] -> glutamate [cytosol] + mercaptopyruvate [cytosol]
   Genes: GOT2

44. (No2)
   6.3131e-07 prot_P00505 [extracellular] + pmet_HMR_8066 [cytosol] -> AKG [cytosol] + L-cysteate [cytosol]
   Genes: GOT2

45. (reversible) (No1)
   3-sulfopyruvate [cytosol] + H+ [cytosol] + NADH [cytosol] + 3.5251e-08 prot_P40925 [extracellular] -> (S)-3-sulfolactate [cytosol] + NAD+ [cytosol]
   Genes: MDH1

46. (No1)
   (S)-3-sulfolactate [cytosol] + NAD+ [cytosol] + 1.8519e-06 prot_P40925 [extracellular] -> 3-sulfopyruvate [cytosol] + H+ [cytosol] + NADH [cytosol]
   Genes: MDH1

47. (reversible) (No2)
   6.3131e-07 prot_P00505 [extracellular] + pmet_HMR_8066_REV [cytosol] -> 3-sulfopyruvate [cytosol] + glutamate [cytosol]
   Genes: GOT2

48. (arm)
   H2O + SAH -> pmet_HMR_3877  (cytosol)
   Genes: AHCY or AHCYL2 or AHCYL1

49. (No1)
   pmet_HMR_3877 [cytosol] + 4.1671e-08 prot_P23526 [extracellular] -> adenosine [cytosol] + homocysteine [cytosol]
   Genes: AHCY

50. (No1)
   homocysteine [cytosol] + serine [cytosol] + 8.1699e-06 prot_P35520 [extracellular] -> H2O [cytosol] + L-cystathionine [cytosol]
   Genes: CBS

51. (No1)
   H2O [cytosol] + L-cystathionine [cytosol] + 3.7037e-05 prot_P32929 [extracellular] -> 2-oxobutyrate [cytosol] + cysteine [cytosol] + NH3 [cytosol]
   Genes: CTH

52. (No1)
   5-methyl-THF [cytosol] + homocysteine [cytosol] + 4.1173e-05 prot_Q99707 [extracellular] -> methionine [cytosol] + THF [cytosol]
   Genes: MTR

53. (No2)
   pmet_HMR_3877 [cytosol] + 4.1671e-08 prot_Q96HN2 [extracellular] -> adenosine [cytosol] + homocysteine [cytosol]
   Genes: AHCYL2

54. (No3)
   pmet_HMR_3877 [cytosol] + 4.1671e-08 prot_O43865 [extracellular] -> adenosine [cytosol] + homocysteine [cytosol]
   Genes: AHCYL1

55. (No1)
   methylthioribose-1p [cytosol] + 8.3417e-08 prot_Q9BV20 [extracellular] -> S-methyl-5-thio-D-ribulose-1-phosphate [cytosol]
   Genes: MRI1

56. (No1)
   S-methyl-5-thio-D-ribulose-1-phosphate [cytosol] + 1.6835e-05 prot_Q96GX9 [extracellular] -> 2,3-diketo-5-methylthiopentyl-1-phosphate [cytosol] + H2O [cytosol]
   Genes: APIP

57. (No1)
   2,3-diketo-5-methylthiopentyl-1-phosphate [cytosol] + H2O [cytosol] + 2.8044e-05 prot_Q9UHY7 [extracellular] -> 1,2-dihydroxy-5-(methylthio)pent-1-en-3-one [cytosol] + Pi [cytosol]
   Genes: ENOPH1

58. (No1)
   1,2-dihydroxy-5-(methylthio)pent-1-en-3-one [cytosol] + O2 [cytosol] + 2.354e-05 prot_Q9BV57 [extracellular] -> 3-(methylthio)propionic acid [cytosol] + CO [cytosol] + formate [cytosol]
   Genes: ADI1

59. (No1)
   1,2-dihydroxy-5-(methylthio)pent-1-en-3-one [cytosol] + O2 [cytosol] + 2.354e-05 prot_Q9BV57 [extracellular] -> 4-methylthio-2-oxobutanoic acid [cytosol] + formate [cytosol]
   Genes: ADI1

60. (arm)
   DNA + SAM -> pmet_HMR_8641  (nucleus)
   Genes: DNMT3B or TRDMT1 or DNMT3A or DNMT1

61. (No1)
   pmet_HMR_8641 [nucleus] + 0.021368 prot_Q9UBC3 [extracellular] -> DNA-5-methylcytosine [nucleus] + H+ [nucleus] + SAH [nucleus]
   Genes: DNMT3B

62. (No2)
   pmet_HMR_8641 [nucleus] + 0.021368 prot_O14717 [extracellular] -> DNA-5-methylcytosine [nucleus] + H+ [nucleus] + SAH [nucleus]
   Genes: TRDMT1

63. (No3)
   pmet_HMR_8641 [nucleus] + 0.021368 prot_Q9Y6K1 [extracellular] -> DNA-5-methylcytosine [nucleus] + H+ [nucleus] + SAH [nucleus]
   Genes: DNMT3A

64. (No4)
   pmet_HMR_8641 [nucleus] + 0.021368 prot_P26358 [extracellular] -> DNA-5-methylcytosine [nucleus] + H+ [nucleus] + SAH [nucleus]
   Genes: DNMT1

65. (No1)
   H2O [mitochondria] + O2 [mitochondria] + sulfite [mitochondria] + 9.8853e-06 prot_P51687 [extracellular] -> H2O2 [mitochondria] + sulfate [mitochondria]
   Genes: SUOX

66. (arm)
   hydrogen-cyanide + thiosulfate -> pmet_HMR_6520  (mitochondria)
   Genes: MPST or TST

67. (No1)
   2.4582e-05 prot_P25325 [extracellular] + pmet_HMR_6520 [mitochondria] -> sulfite [mitochondria] + thiocyanate [mitochondria]
   Genes: MPST

68. (reversible) (arm)
   sulfite + thiocyanate -> pmet_HMR_6520_REV  (mitochondria)
   Genes: MPST or TST

69. (reversible) (No1)
   1.213e-06 prot_P25325 [extracellular] + pmet_HMR_6520_REV [mitochondria] -> hydrogen-cyanide [mitochondria] + thiosulfate [mitochondria]
   Genes: MPST

70. (reversible) (No2)
   5.171e-05 prot_Q16762 [extracellular] + pmet_HMR_6520_REV [mitochondria] -> hydrogen-cyanide [mitochondria] + thiosulfate [mitochondria]
   Genes: TST

71. (No2)
   2.5961e-05 prot_Q16762 [extracellular] + pmet_HMR_6520 [mitochondria] -> sulfite [mitochondria] + thiocyanate [mitochondria]
   Genes: TST

72. (No1)
   3-sulfopyruvate [mitochondria] + glutamate [mitochondria] + 6.3131e-07 prot_P00505 [extracellular] -> AKG [mitochondria] + L-cysteate [mitochondria]
   Genes: GOT2

73. (reversible) (No1)
   AKG [mitochondria] + L-cysteate [mitochondria] + 6.3131e-07 prot_P00505 [extracellular] -> 3-sulfopyruvate [mitochondria] + glutamate [mitochondria]
   Genes: GOT2

74. (reversible) (No1)
   3-sulfopyruvate [mitochondria] + H+ [mitochondria] + NADH [mitochondria] + 3.5251e-08 prot_P40926 [extracellular] -> (S)-3-sulfolactate [mitochondria] + NAD+ [mitochondria]
   Genes: MDH2

75. (No1)
   (S)-3-sulfolactate [mitochondria] + NAD+ [mitochondria] + 1.8519e-06 prot_P40926 [extracellular] -> 3-sulfopyruvate [mitochondria] + H+ [mitochondria] + NADH [mitochondria]
   Genes: MDH2

Subsystem: Cysteine and methionine metabolism